AGORA2 Streptococcus agalactiae BSU167: genome-scale metabolic model of Streptococcus agalactiae BSU167 (version 2.01)
AGORA2 reconstructs the metabolism of human-associated microbes: drafts from KBase/ModelSEED refined with the DEMETER pipeline (Heinken et al. 2023, PMID 36658342).

The model has 2167 reactions, 1964 metabolites and 804 genes. Metabolites by compartment: cytosol 1499, extracellular space 465.

Subsystems (reactions, genes):
- Exchange/demand reaction: 477, 127
- Transport, extracellular: 463, 112
- Drug metabolism: 174, 3
- Glycerophospholipid metabolism: 127, 39
- Fatty acid synthesis: 120, 9
- Nucleotide interconversion: 60, 47
- Cell wall biosynthesis: 59, 29
- Glycolysis/gluconeogenesis: 35, 51
- Folate metabolism: 27, 25
- Xenobiotics metabolism: 25, 20
- Methionine and cysteine metabolism: 23, 27
- Pyruvate metabolism: 23, 36
- Pyrimidine synthesis: 23, 30
- Arginine and proline metabolism: 19, 27
- Ubiquinone and other terpenoid-quinone biosynthesis: 19, 1
- Starch and sucrose metabolism: 19, 12
- Pentose and glucuronate interconversions: 18, 24
- Peptide metabolism: 18, 2
- Pentose phosphate pathway: 17, 32
- Aminosugar metabolism: 17, 25
- Fructose and mannose metabolism: 16, 25
- Glycine, serine, alanine, and threonine metabolism: 16, 21
- Flavonoid, isoflavonoid, and polyphenol metabolism: 16, 11
- Purine catabolism: 14, 15
- Valine, leucine, and isoleucine metabolism: 14, 6
- Histidine metabolism: 13, 5
- Reactions with no subsystem: 13, 21
- NAD metabolism: 13, 15
- Pyrimidine catabolism: 12, 13
- Vitamin B12 metabolism: 12, 3
- Vitamin B2 metabolism: 12, 13
- CoA synthesis: 11, 14
- Purine synthesis: 11, 13
- Phenylalanine metabolism: 11, 15
- Fatty acid oxidation: 10, 9
- Miscellaneous: 10, 17
- Propanoate metabolism: 8, 15
- Alanine and aspartate metabolism: 8, 13
- Terpenoid backbone biosynthesis: 8, 6
- Galactose metabolism: 8, 9
- Thiamine metabolism: 8, 12
- Beta-alanine metabolism: 7, 10
- Lysine metabolism: 7, 5
- Heme synthesis: 7, 1
- Squalene and cholesterol synthesis: 7, 14
- Vitamin B6 metabolism: 6, 5
- Tryptophan metabolism: 6, 6
- Inositol phosphate metabolism: 6, 5
- Butanoate metabolism: 5, 10
- Sulfur metabolism: 5, 8
- Glutathione metabolism: 5, 6
- Glutamate metabolism: 5, 6
- Urea cycle: 5, 5
- Glyoxylate and dicarboxylate metabolism: 5, 6
- Tyrosine metabolism: 4, 11
- Nucleotide salvage pathway: 4, 9
- Cholesterol metabolism: 4, 3
- Citric acid cycle: 4, 3
- O-glycan degradation: 4, 1
- Nucleotide sugar metabolism: 3, 7
- Tetrahydrobiopterin metabolism: 3, 3
- Bile acid metabolism: 3, 7
- Geraniol degradation: 3, 5
- Fatty acid biosynthesis: 3, 1
- Benzoate degradation: 2, 3
- Zeatin biosynthesis: 2, 2
- Toluene degradation: 2, 2
- Plant polysaccharide degradation: 2, 2
- N-glycan degradation: 2, 1
- Ascorbate and aldarate metabolism: 2, 4
- Biotin metabolism: 2, 6
- Atrazine degradation: 2, 4
- C5-branched dibasic acid metabolism: 2, 4
- tRNA Charging: 2, 1
- Lipopolysaccharide biosynthesis: 2, 3
- Histone phosphorylation: 2, 4
- Limonene and pinene degradation: 2, 2
- Unassigned: 2, 7
- Vitamin A metabolism: 2, 5
- Selenoamino acid metabolism: 2, 4
- ROS detoxification: 2, 2
- Taurine and hypotaurine metabolism: 2, 4
- Others: 2, 6
- Carbon fixation pathways in prokaryotes: 1, 1
- Steroid metabolism: 1, 1
- Sphingolipid metabolism: 1, 2
- Biosynthesis of siderophore group nonribosomal peptides: 1, 3
- Primary amine metabolism: 1, 5
- Nitrogen metabolism: 1, 1
- Cyanoamino acid metabolism: 1, 3
- Oxidative phosphorylation: 1, 2
- Lipoate metabolism: 1, 2
- CoA catabolism: 1, 1
- Bile acid synthesis: 1, 4